Lysosome - Sphingobacterium sp. 21
KEGG pathway shg04142
Organism: Sphingobacterium sp. 21 (Prokaryotes > Bacteria > Bacteroidota > Sphingobacterium)
Genes are placed on KEGG's reference pathway by orthology. The organism may not use every step.
Class: Cellular Processes > Transport and catabolism

[Genes]
* Sph21_0395: Sulphatase-modifying factor protein [K13444; EC 1.8.3.7]
* Sph21_2007: Sulphatase-modifying factor protein [K13444; EC 1.8.3.7]
* Sph21_2358: Glucan endo-1,6-beta-glucosidase [K01201; EC 3.2.1.45]
* Sph21_0603: glycoside hydrolase family 29 (alpha-L-fucosidase) [K01206; EC 3.2.1.51]
* Sph21_0657: Alpha-L-fucosidase [K01206; EC 3.2.1.51]
* Sph21_0729: glycoside hydrolase family 29 (alpha-L-fucosidase) [K01206; EC 3.2.1.51]
* Sph21_1768: glycoside hydrolase family 29 (alpha-L-fucosidase) [K01206; EC 3.2.1.51]
* Sph21_2056: coagulation factor 5/8 type domain protein [K01206; EC 3.2.1.51]
* Sph21_2166: glycoside hydrolase family 29 (alpha-L-fucosidase) [K01206; EC 3.2.1.51]
* Sph21_2860: glycoside hydrolase family 29 (alpha-L-fucosidase) [K01206; EC 3.2.1.51]
* Sph21_2863: glycoside hydrolase family 29 (alpha-L-fucosidase) [K01206; EC 3.2.1.51]
* Sph21_2868: glycoside hydrolase family 29 (alpha-L-fucosidase) [K01206; EC 3.2.1.51]
* Sph21_3373: glycoside hydrolase family 29 (alpha-L-fucosidase) [K01206; EC 3.2.1.51]
* Sph21_3374: Alpha-L-fucosidase [K01206; EC 3.2.1.51]
* Sph21_4700: Alpha-L-fucosidase [K01206; EC 3.2.1.51]
* Sph21_4801: glycoside hydrolase family 29 (alpha-L-fucosidase) [K01206; EC 3.2.1.51]
* Sph21_0646: Beta-N-acetylhexosaminidase [K12373; EC 3.2.1.52]
* Sph21_0655: Beta-N-acetylhexosaminidase [K12373; EC 3.2.1.52]
* Sph21_0656: Beta-N-acetylhexosaminidase [K12373; EC 3.2.1.52]
* Sph21_1083: Beta-N-acetylhexosaminidase [K12373; EC 3.2.1.52]
* Sph21_3771: Beta-N-acetylhexosaminidase [K12373; EC 3.2.1.52]
* Sph21_4587: exo-alpha-sialidase [K01186; EC 3.2.1.18]
* Sph21_4589: glycosyl hydrolase BNR repeat-containing protein [K01186; EC 3.2.1.18]
* Sph21_5174: glycosyl hydrolase BNR repeat-containing protein [K01186; EC 3.2.1.18]
* Sph21_4218: Iduronate-2-sulfatase [K01136; EC 3.1.6.13]
* Sph21_5173: Iduronate-2-sulfatase [K01136; EC 3.1.6.13]
* Sph21_0941: N-sulfoglucosamine sulfohydrolase [K01565; EC 3.10.1.1]
* Sph21_4315: N-sulfoglucosamine sulfohydrolase [K01565; EC 3.10.1.1]
* Sph21_3890: N(4)-(beta-N-acetylglucosaminyl)-L-asparaginase [K01444; EC 3.5.1.26]
